KBase model GCF_000259255.1: Valine, leucine and isoleucine biosynthesis
Organism: Helicobacter cetorum MIT 00-7128
6 reactions and 1 gene.
The model file names no subsystems; reactions are grouped by the subsystem or pathway that their identifiers have in BiGG, VMH, KEGG or MetaCyc, so a group may be only a fragment of its pathway.

1. (R)-2,3-Dihydroxy-3-methylpentanoate:NADP+ oxidoreductase (isomerizing), EC 1.1.1.86
   NADP + 2,3-Dihydroxy-3-methylvalerate ⇌ NADPH + H+ + (R)-3-Hydroxy-3-methyl-2-oxopentanoate  (cytosol)
   Genes: HCW_RS04535
   KEGG R05068

2. (S)-2-Aceto-2-hydroxybutanoate:NADP+ oxidoreductase (isomerizing), EC 1.1.1.86, 5.4.99.3
   2-Aceto-2-hydroxybutanoate ⇌ (R)-3-Hydroxy-3-methyl-2-oxopentanoate  (cytosol)
   Genes: HCW_RS04535
   KEGG R05069

3. (R)-2,3-Dihydroxy-3-methylbutanoate:NADP+ oxidoreductase (isomerizing), EC 1.1.1.86
   NADP + 2,3-Dihydroxy-isovalerate ⇌ NADPH + H+ + 2-Oxo-3-hydroxyisovalerate  (cytosol)
   Genes: HCW_RS04535
   KEGG R04440

4. (R)-2,3-Dihydroxy-3-methylpentanoate hydro-lyase, EC 4.2.1.9
   2,3-Dihydroxy-3-methylvalerate → H2O + 3MOP  (cytosol)
   KEGG R05070

5. pyruvate:2-oxobutanoate acetaldehydetransferase (decarboxylating), EC 2.2.1.6
   Pyruvate + H+ + 2-Oxobutyrate → CO2 + 2-Aceto-2-hydroxybutanoate  (cytosol)
   KEGG R08648

6. acetyl-CoA:3-methyl-2-oxobutanoate C-acetyltransferase (thioester-hydrolysing, carboxymethyl-forming), EC 2.3.3.13, 4.1.3.12
   H2O + Acetyl-CoA + 3-Methyl-2-oxobutanoate → CoA + H+ + 2-Isopropylmalate  (cytosol)
   KEGG R01213